L-aspartate degradation I in an organism or community that the file does not name
Subsystem of miBC2022_Adlercreutzia_agrestimuris_DSM109821-draft (thh32/MiMiC2), a genome-scale metabolic model of an organism or community that the file does not name. It holds 7 reactions and 3 genes.

- 2-Oxoglutarate + L-Aspartate ⇌ L-Glutamate + Oxaloacetate in the cytosol. L-Aspartate:2-oxoglutarate aminotransferase (EC 2.6.1.1), encoded by NODE_1_length_816679_cov_539.332728_268530_267397.
- 2-Oxoglutarate + L-Phenylalanine ⇌ L-Glutamate + Phenylpyruvate in the cytosol. L-Phenylalanine:2-oxoglutarate aminotransferase (EC 2.6.1.1, 2.6.1.57, 2.6.1.27), encoded by NODE_1_length_816679_cov_539.332728_268530_267397 or NODE_2_length_567955_cov_523.335866_413562_414596 or NODE_4_length_266613_cov_517.360375_189009_187780.
- 2-Oxoglutarate + L-Tyrosine ⇌ L-Glutamate + p-hydroxyphenylpyruvate in the cytosol. L-Tyrosine:2-oxoglutarate aminotransferase (EC 2.6.1.1), encoded by NODE_1_length_816679_cov_539.332728_268530_267397 or NODE_2_length_567955_cov_523.335866_413562_414596.
- 2-Oxoglutarate + L-Cysteine ⇌ L-Glutamate + Mercaptopyruvate in the cytosol. L-Cysteine:2-oxoglutarate aminotransferase (EC 2.6.1.1), encoded by NODE_1_length_816679_cov_539.332728_268530_267397.
- 2-Oxoglutarate + L-Cysteate ⇌ L-Glutamate + 3-Sulfopyruvate in the cytosol. L-Cysteate:2-oxoglutarate aminotransferase (EC 2.6.1.1), encoded by NODE_1_length_816679_cov_539.332728_268530_267397.
- 2-Oxoglutarate + 3-Sulfinoalanine ⇌ L-Glutamate + 3-Sulfinopyruvate in the cytosol. 3-Sulfino-L-alanine:2-oxoglutarate aminotransferase (EC 2.6.1.1), encoded by NODE_1_length_816679_cov_539.332728_268530_267397.
- 2-Oxoglutarate + (2S,4R)-2-amino-4-hydroxypentanedioate ⇌ L-Glutamate + (2R)-2-hydroxy-4-oxopentanedioate in the cytosol. L-erythro-4-Hydroxyglutamate:2-oxoglutarate aminotransferase (EC 2.6.1.1), encoded by NODE_1_length_816679_cov_539.332728_268530_267397.

Genes: NODE_1_length_816679_cov_539.332728_268530_267397, NODE_2_length_567955_cov_523.335866_413562_414596, NODE_4_length_266613_cov_517.360375_189009_187780